A KEGG organism pathway
Organism: Methylacidiphilum kamchatkense (Prokaryotes > Bacteria > Verrucomicrobiota > Methylacidiphilum) (part 1 of 2)
Projected from a reference pathway through KEGG orthologs, so not all of it need apply to this organism.

Reaction sequence 1:
1) CO2 + D-Ribulose 1,5-bisphosphate <=> 3-Phospho-D-glycerate. D-Ribulose 1,5-bisphosphate + CO2 + H2O <=> 2 3-Phospho-D-glycerate (R00024, EC 4.1.1.39). Catalysed by ribulose-bisphosphate carboxylase large chain: cbbL (kam1_1255); ribulose-bisphosphate carboxylase small chain: cbbS (kam1_1254).
2) 3-Phospho-D-glycerate <=> 3-Phospho-D-glyceroyl phosphate. ATP + 3-Phospho-D-glycerate <=> ADP + 3-Phospho-D-glyceroyl phosphate (R01512, EC 2.7.2.3). Catalysed by phosphoglycerate kinase: kam1_1049.
3) 3-Phospho-D-glyceroyl phosphate <=> D-Glyceraldehyde 3-phosphate. D-Glyceraldehyde 3-phosphate + Orthophosphate + NAD+ <=> 3-Phospho-D-glyceroyl phosphate + NADH + H+ (R01061, EC 1.2.1.12). Catalysed by glyceraldehyde 3-phosphate dehydrogenase (phosphorylating): kam1_1050.
4) D-Glyceraldehyde 3-phosphate <=> Glycerone phosphate (R01015, EC 5.3.1.1). Catalysed by triosephosphate isomerase (TIM): kam1_1048.
5) D-Glyceraldehyde 3-phosphate + Glycerone phosphate <=> D-Fructose 1,6-bisphosphate. D-Fructose 1,6-bisphosphate <=> Glycerone phosphate + D-Glyceraldehyde 3-phosphate (R01068, EC 4.1.2.13). Catalysed by fructose-bisphosphate aldolase, class II: fbaA2 (kam1_1872); fructose-bisphosphate aldolase / 6-deoxy-5-ketofructose 1-phosphate synthase: kam1_189.
6) D-Fructose 1,6-bisphosphate <=> D-Fructose 6-phosphate. D-Fructose 1,6-bisphosphate + H2O <=> D-Fructose 6-phosphate + Orthophosphate (R00762, EC 3.1.3.11). Catalysed by fructose-1,6-bisphosphatase I / sedoheptulose-1,7-bisphosphatase: kam1_1720; fructose-1,6-bisphosphatase II: glpX (kam1_1377).
7) D-Fructose 6-phosphate + D-Glyceraldehyde 3-phosphate <=> D-Erythrose 4-phosphate + D-Xylulose 5-phosphate (R01067, EC 2.2.1.1). Catalysed by transketolase: kam1_1251.
8) D-Erythrose 4-phosphate + Glycerone phosphate <=> Sedoheptulose 1,7-bisphosphate. Sedoheptulose 1,7-bisphosphate <=> Glycerone phosphate + D-Erythrose 4-phosphate (R01829, EC 4.1.2.13). Catalysed by fructose-bisphosphate aldolase, class II: fbaA2.
9) From the product of step 7: D-Erythrose 4-phosphate + D-Fructose 6-phosphate <=> Sedoheptulose 7-phosphate + D-Glyceraldehyde 3-phosphate. Sedoheptulose 7-phosphate + D-Glyceraldehyde 3-phosphate <=> D-Erythrose 4-phosphate + D-Fructose 6-phosphate (R08575, EC 2.2.1.2). Catalysed by transaldolase: kam1_1124, kam1_1256.
10) From the product of step 8: Sedoheptulose 1,7-bisphosphate <=> Sedoheptulose 7-phosphate. Sedoheptulose 1,7-bisphosphate + H2O <=> Sedoheptulose 7-phosphate + Orthophosphate (R01845, EC 3.1.3.11, 3.1.3.37). Catalysed by fructose-1,6-bisphosphatase I / sedoheptulose-1,7-bisphosphatase: kam1_1720.
11) Sedoheptulose 7-phosphate + D-Glyceraldehyde 3-phosphate <=> D-Ribose 5-phosphate + D-Xylulose 5-phosphate (R01641, EC 2.2.1.1). Catalysed by transketolase: kam1_1251.
12) D-Ribose 5-phosphate <=> D-Ribulose 5-phosphate (R01056, EC 5.3.1.6). Catalysed by ribose 5-phosphate isomerase B: rpiB (kam1_1947).
13) From the product of step 11: D-Xylulose 5-phosphate <=> D-Ribulose 5-phosphate. D-Ribulose 5-phosphate <=> D-Xylulose 5-phosphate (R01529, EC 5.1.3.1). Catalysed by ribulose-phosphate 3-epimerase: kam1_496, kam1_673.
14) D-Ribulose 5-phosphate <=> D-Ribulose 1,5-bisphosphate. ATP + D-Ribulose 5-phosphate <=> ADP + D-Ribulose 1,5-bisphosphate (R01523, EC 2.7.1.19). Catalysed by phosphoribulokinase: udk (kam1_1252); phosphoribulokinase: prkB (kam1_1719).

Reaction sequence 2:
1) beta-D-Glucose 6-phosphate <=> D-Glucono-1,5-lactone 6-phosphate. beta-D-Glucose 6-phosphate + NADP+ <=> D-Glucono-1,5-lactone 6-phosphate + NADPH + H+ (R02736, EC 1.1.1.363, 1.1.1.49). Catalysed by glucose-6-phosphate 1-dehydrogenase: kam1_1505, kam1_1886. Alternatively: beta-D-Glucose 6-phosphate + NAD+ <=> D-Glucono-1,5-lactone 6-phosphate + NADH + H+ (R10907, EC 1.1.1.363). Catalysed by glucose-6-phosphate 1-dehydrogenase: kam1_1505, kam1_1886.
2) D-Glucono-1,5-lactone 6-phosphate <=> 6-Phospho-D-gluconate. D-Glucono-1,5-lactone 6-phosphate + H2O <=> 6-Phospho-D-gluconate (R02035, EC 3.1.1.31). Catalysed by 6-phosphogluconolactonase: kam1_1504.
3) 6-Phospho-D-gluconate <=> D-Ribulose 5-phosphate. 6-Phospho-D-gluconate + NADP+ <=> D-Ribulose 5-phosphate + CO2 + NADPH + H+ (R01528, EC 1.1.1.44). Catalysed by 6-phosphogluconate dehydrogenase: kam1_1946. Alternatively: 6-Phospho-D-gluconate + NAD+ <=> D-Ribulose 5-phosphate + CO2 + NADH + H+ (R10221, EC 1.1.1.343). Catalysed by 6-phosphogluconate dehydrogenase: kam1_1946.
4) D-Ribulose 5-phosphate <=> D-Xylulose 5-phosphate. Reaction R01529 (kam1_496, kam1_673), as in step 13 of reaction sequence 1.
5) From the product of step 3: D-Ribulose 5-phosphate <=> D-Ribose 5-phosphate. Reaction R01056 (rpiB), as in step 12 of reaction sequence 1.
6) D-Ribose 5-phosphate + D-Xylulose 5-phosphate <=> Sedoheptulose 7-phosphate + D-Glyceraldehyde 3-phosphate. Reaction R01641 (kam1_1251), as in step 11 of reaction sequence 1.
7) Sedoheptulose 7-phosphate + D-Glyceraldehyde 3-phosphate <=> D-Erythrose 4-phosphate + D-Fructose 6-phosphate. Reaction R08575 (kam1_1124, kam1_1256), as in step 9 of reaction sequence 1.
8) D-Erythrose 4-phosphate + D-Xylulose 5-phosphate <=> D-Fructose 6-phosphate + D-Glyceraldehyde 3-phosphate. Reaction R01067 (kam1_1251), as in step 7 of reaction sequence 1.
9) D-Fructose 6-phosphate <=> alpha-D-Glucose 6-phosphate. alpha-D-Glucose 6-phosphate <=> D-Fructose 6-phosphate (R13199, EC 5.3.1.9). Catalysed by glucose-6-phosphate isomerase: kam1_1033.
10) alpha-D-Glucose 6-phosphate <=> beta-D-Glucose 6-phosphate (R02739, EC 5.3.1.9). Catalysed by glucose-6-phosphate isomerase: kam1_1033.

Reaction sequence 3:
1) Sulfate <=> Adenylyl sulfate. ATP + Sulfate <=> Diphosphate + Adenylyl sulfate (R00529, EC 2.7.7.4). Catalysed by bifunctional enzyme CysN/CysC: kam1_426; sulfate adenylyltransferase subunit 2: cysH (kam1_427).
2) Adenylyl sulfate <=> 3'-Phosphoadenylyl sulfate. ATP + Adenylyl sulfate <=> ADP + 3'-Phosphoadenylyl sulfate (R00509, EC 2.7.1.25). Catalysed by bifunctional enzyme CysN/CysC: kam1_426.
3) 3'-Phosphoadenylyl sulfate <=> Sulfite. Thioredoxin + 3'-Phosphoadenylyl sulfate <=> Thioredoxin disulfide + Sulfite + Adenosine 3',5'-bisphosphate (R02021, EC 1.8.4.8). Catalysed by phosphoadenosine phosphosulfate reductase: kam1_428.
4) Sulfite <=> Hydrogen sulfide. Hydrogen sulfide + 3 NADP+ + 3 H2O <=> Sulfite + 3 NADPH + 3 H+ (R00858, EC 1.8.1.2). Catalysed by sulfite reductase (NADPH) flavoprotein alpha-component: kam1_1929, kam1_517. Alternatively: Hydrogen sulfide + 6 Oxidized ferredoxin + 3 H2O <=> Sulfite + 6 Reduced ferredoxin + 6 H+ (R00859, EC 1.8.7.1). Catalysed by sulfite reductase (ferredoxin): kam1_684.

Reaction sequence 4 (genes listed for only part of it):
1) Oxaloacetate + Propanoyl-CoA <=> 2-Methylcitrate. 2-Methylcitrate + CoA <=> Propanoyl-CoA + Oxaloacetate + H2O (R00931, EC 2.3.3.5). Catalysed by 2-methylcitrate synthase: kam1_1841.
2) 2-Methylcitrate <=> 2-Methyl-trans-aconitate. Reaction R11263. No gene is listed for this step.
3) 2-Methyl-trans-aconitate <=> (Z)-But-2-ene-1,2,3-tricarboxylate. Reaction R11264. No gene is listed for this step.
Alternative to steps 2-3: 2-Methylcitrate <=> (Z)-But-2-ene-1,2,3-tricarboxylate. 2-Methylcitrate <=> (Z)-But-2-ene-1,2,3-tricarboxylate + H2O (R04424, EC 4.2.1.79). Catalysed by 2-methylcitrate dehydratase: kam1_674.
4) (Z)-But-2-ene-1,2,3-tricarboxylate <=> (2S,3R)-3-Hydroxybutane-1,2,3-tricarboxylate. (2S,3R)-3-Hydroxybutane-1,2,3-tricarboxylate <=> (Z)-But-2-ene-1,2,3-tricarboxylate + H2O (R04425, EC 4.2.1.99). Catalysed by aconitate hydratase A / 2-methylisocitrate dehydratase: kam1_1044.
5) (2S,3R)-3-Hydroxybutane-1,2,3-tricarboxylate <=> Succinate. (2S,3R)-3-Hydroxybutane-1,2,3-tricarboxylate <=> Pyruvate + Succinate (R00409, EC 4.1.3.30). Catalysed by isocitrate/methylisocitrate lyase: kam1_923.
6) Succinate <=> Fumarate. Quinone + Succinate <=> Hydroquinone + Fumarate (R02164, EC 1.3.5.1). Catalysed by succinate dehydrogenase flavoprotein subunit: kam1_1794; succinate dehydrogenase iron-sulfur subunit: kam1_1793; succinate dehydrogenase cytochrome b subunit: kam1_1796.
7) Fumarate <=> (S)-Malate. (S)-Malate <=> Fumarate + H2O (R01082, EC 4.2.1.2). Catalysed by fumarate hydratase, class II: kam1_861.
8) (S)-Malate <=> Oxaloacetate. (S)-Malate + NAD+ <=> Oxaloacetate + NADH + H+ (R00342, EC 1.1.1.37). Catalysed by malate dehydrogenase: kam1_1390.

Reaction sequence 5:
1) Nitrate <=> Nitrite. Nitrite + Acceptor + H2O <=> Nitrate + Reduced acceptor (R00798, EC 1.7.99.-). Catalysed by assimilatory nitrate reductase catalytic subunit: kam1_1099.
2) Nitrite <=> Ammonia. Ammonia + 3 NAD+ + 2 H2O <=> Nitrite + 3 NADH + 3 H+ (R00787, EC 1.7.1.4). Catalysed by nitrite reductase [NAD(P)H] small subunit: kam1_1097; nitrite reductase [NAD(P)H] large subunit: kam1_1098. Alternatively: Ammonia + 3 NADP+ + 2 H2O <=> Nitrite + 3 NADPH + 3 H+ (R00789, EC 1.7.1.4). Catalysed by nitrite reductase [NAD(P)H] small subunit: kam1_1097; nitrite reductase [NAD(P)H] large subunit: kam1_1098.

Reaction sequence 6:
1) Methane <=> Methanol. Methane + Hydroquinone + Oxygen <=> Methanol + Quinone + H2O (R09518, EC 1.14.18.3). Catalysed by methane monooxygenase subunit A: pmoA3 (kam1_1359), pmoA2 (kam1_1509), pmoA1 (kam1_1512), pmoA4 (kam1_1972); methane/ammonia monooxygenase subunit B: pmoB3 (kam1_1358), pmoB2 (kam1_1508), pmoB1 (kam1_1511); methane/ammonia monooxygenase subunit C: pmoC3 (kam1_1360), pmoC5 (kam1_1507), pmoC2 (kam1_1510), pmoC1 (kam1_1513), pmoC4 (kam1_1973).
2) Methanol <=> Formaldehyde. Methanol + 2 Ferricytochrome cL <=> Formaldehyde + 2 Ferrocytochrome cL + 2 H+ (R01146, EC 1.1.2.10). Catalysed by lanthanide-dependent methanol dehydrogenase: gcd (kam1_1014).

Reaction sequence 7 (genes listed for only part of it):
1) Acetyl-CoA <=> Pyruvate. 2 Reduced ferredoxin + Acetyl-CoA + CO2 + 2 H+ <=> 2 Oxidized ferredoxin + Pyruvate + CoA (R01196, EC 1.2.7.1). Catalysed by pyruvate-ferredoxin/flavodoxin oxidoreductase: kam1_2090. Alternatively: Pyruvate + CoA + Oxidized flavodoxin <=> Acetyl-CoA + CO2 + Reduced flavodoxin (R10866, EC 1.2.8.1). Catalysed by pyruvate-ferredoxin/flavodoxin oxidoreductase: kam1_2090.
2) Pyruvate <=> Phosphoenolpyruvate. ATP + Pyruvate + H2O <=> AMP + Phosphoenolpyruvate + Orthophosphate (R00199, EC 2.7.9.2). Catalysed by pyruvate, water dikinase: kam1_1356, kam1_19.
3) Phosphoenolpyruvate <=> Oxaloacetate. Orthophosphate + Oxaloacetate <=> H2O + Phosphoenolpyruvate + CO2 (R00345, EC 4.1.1.31). Catalysed by phosphoenolpyruvate carboxylase: kam1_1765.
4) Oxaloacetate <=> (S)-Malate. Reaction R00342 (kam1_1390), as in step 8 of reaction sequence 4.
5) (S)-Malate <=> Fumarate. Reaction R01082 (kam1_861), as in step 7 of reaction sequence 4.
6) Fumarate <=> Succinate. Reaction R02164 (kam1_1794, kam1_1793, kam1_1796), as in step 6 of reaction sequence 4.
7) Succinate <=> Succinyl-CoA. ATP + Succinate + CoA <=> ADP + Orthophosphate + Succinyl-CoA (R00405, EC 6.2.1.5). Catalysed by succinyl-CoA synthetase alpha subunit: kam1_1063; succinyl-CoA synthetase beta subunit: kam1_1062.
8) Succinyl-CoA <=> 2-Oxoglutarate. Reaction R01197. No gene is listed for this step.
9) 2-Oxoglutarate <=> Isocitrate. Isocitrate + NADP+ <=> 2-Oxoglutarate + CO2 + NADPH + H+ (R00267, EC 1.1.1.42). Catalysed by isocitrate dehydrogenase: kam1_968.
10) Isocitrate <=> cis-Aconitate. Isocitrate <=> cis-Aconitate + H2O (R01900, EC 4.2.1.3). Catalysed by aconitate hydratase: kam1_1044.
11) cis-Aconitate <=> Citrate. Citrate <=> cis-Aconitate + H2O (R01325, EC 4.2.1.3). Catalysed by aconitate hydratase: kam1_1044.
12) Citrate <=> (3S)-Citryl-CoA. Reaction R01322. No gene is listed for this step.
13) (3S)-Citryl-CoA <=> Oxaloacetate + Acetyl-CoA. Reaction R00354. No gene is listed for this step.

Reaction sequence 8 (genes listed for only part of it):
1) Glycine <=> L-Serine. 5,10-Methylenetetrahydrofolate + Glycine + H2O <=> Tetrahydrofolate + L-Serine (R00945, EC 2.1.2.1). Catalysed by glycine hydroxymethyltransferase: kam1_693.
2) L-Serine <=> Hydroxypyruvate. L-Serine + Glyoxylate <=> Hydroxypyruvate + Glycine (R00588, EC 2.6.1.45). Catalysed by alanine-glyoxylate transaminase / serine-glyoxylate transaminase / serine-pyruvate transaminase: kam1_1344.
3) Hydroxypyruvate <=> D-Glycerate. Reaction R01388. No gene is listed for this step.
4) D-Glycerate <=> 2-Phospho-D-glycerate. Reaction R08572. No gene is listed for this step.
5) 2-Phospho-D-glycerate <=> Phosphoenolpyruvate. 2-Phospho-D-glycerate <=> Phosphoenolpyruvate + H2O (R00658, EC 4.2.1.11). Catalysed by enolase 1/2/3: kam1_1849.
6) Phosphoenolpyruvate <=> Oxaloacetate. Reaction R00345 (kam1_1765), as in step 3 of reaction sequence 7.
7) Oxaloacetate <=> (S)-Malate. Reaction R00342 (kam1_1390), as in step 8 of reaction sequence 4.
8) (S)-Malate <=> L-Malyl-CoA. Reaction R01256. No gene is listed for this step.
9) L-Malyl-CoA <=> Glyoxylate. Reaction R00473. No gene is listed for this step.
10) Glyoxylate <=> Glycine. Reaction R00588 (kam1_1344), as in step 2 of reaction sequence 8.

Reaction sequence 9:
1) Ammonia <=> Hydroxylamine. Ammonia + Oxygen + Ubiquinol <=> Hydroxylamine + H2O + Ubiquinone (R00148, EC 1.14.99.39). Catalysed by methane/ammonia monooxygenase subunit B: pmoB3, pmoB2, pmoB1; methane/ammonia monooxygenase subunit C: pmoC3, pmoC5, pmoC2, pmoC1, pmoC4.
2) Hydroxylamine <=> Nitrite. Hydroxylamine + H2O + 4 Ferricytochrome c <=> Nitrite + 4 Ferrocytochrome c + 5 H+ (R10164, EC 1.7.2.6). Catalysed by hydroxylamine dehydrogenase: kam1_2135.

Further reactions:
Acetyl-CoA <=> Malonyl-CoA. ATP + Acetyl-CoA + HCO3- <=> ADP + Orthophosphate + Malonyl-CoA (R00742, EC 6.4.1.2). Catalysed by acetyl-CoA carboxylase, biotin carboxylase subunit: kam1_1816; acetyl-CoA carboxylase carboxyl transferase subunit alpha: kam1_700; acetyl-CoA carboxylase carboxyl transferase subunit beta: kam1_695; acetyl-CoA carboxylase biotin carboxyl carrier protein: kam1_711.
Oxaloacetate + Acetyl-CoA <=> Citrate. Citrate + CoA <=> Acetyl-CoA + H2O + Oxaloacetate (R00351, EC 2.3.3.5). Catalysed by 2-methylcitrate synthase: kam1_1841.
Isocitrate <=> Oxalosuccinate. Isocitrate + NADP+ <=> Oxalosuccinate + NADPH + H+ (R01899, EC 1.1.1.42). Catalysed by isocitrate dehydrogenase: kam1_968.
Oxalosuccinate <=> 2-Oxoglutarate. Oxalosuccinate <=> 2-Oxoglutarate + CO2 (R00268, EC 1.1.1.42). Catalysed by isocitrate dehydrogenase: kam1_968.
2-Oxoglutarate <=> L-Glutamate. L-Glutamate + NADP+ + H2O <=> 2-Oxoglutarate + Ammonia + NADPH + H+ (R00248, EC 1.4.1.3). Catalysed by glutamate dehydrogenase (NAD(P)+): kam1_557.
5-Aminopentanoate <=> 5-Oxopentanoate. 5-Aminopentanoate + 2-Oxoglutarate <=> 5-Oxopentanoate + L-Glutamate (R02274, EC 2.6.1.48). Catalysed by 4-aminobutyrate aminotransferase / (S)-3-amino-2-methylpropionate transaminase / 5-aminovalerate transaminase: kam1_1025.
5-Oxopentanoate <=> Glutarate. 5-Oxopentanoate + NAD+ + H2O <=> Glutarate + NADH + H+ (R02401, EC 1.2.1.20). Catalysed by succinate-semialdehyde dehydrogenase / glutarate-semialdehyde dehydrogenase: kam1_1757.
(S)-2-Hydroxyglutarate <=> 2-Oxoglutarate. (S)-2-Hydroxyglutarate + Quinone <=> 2-Oxoglutarate + Hydroquinone (R12217, EC 1.1.5.13). Catalysed by (S)-2-hydroxyglutarate dehydrogenase: kam1_624.
trans-Cinnamate <=> cis-3-(3-Carboxyethenyl)-3,5-cyclohexadiene-1,2-diol. trans-Cinnamate + Oxygen + NADH + H+ <=> cis-3-(3-Carboxyethenyl)-3,5-cyclohexadiene-1,2-diol + NAD+ (R06783, EC 1.14.12.19). Catalysed by 3-phenylpropionate/trans-cinnamate dioxygenase ferredoxin reductase component: kam1_1275; 3-phenylpropionate/trans-cinnamate dioxygenase ferredoxin component: kam1_2161.
Acetate <=> Acetyl phosphate. ATP + Acetate <=> ADP + Acetyl phosphate (R00315, EC 2.7.2.1). Catalysed by acetate kinase: kam1_1858.
Acetate <=> Acetyl-CoA. ATP + Acetate + CoA <=> AMP + Diphosphate + Acetyl-CoA (R00235, EC 6.2.1.1). Catalysed by acetyl-CoA synthetase: kam1_1970.
Formate + Tetrahydrofolate <=> 10-Formyltetrahydrofolate. Tetrahydrofolate + Formate + ATP <=> ADP + Orthophosphate + 10-Formyltetrahydrofolate (R00943, EC 6.3.4.3). Catalysed by formate--tetrahydrofolate ligase: kam1_1808.
10-Formyltetrahydrofolate <=> 5,10-Methenyltetrahydrofolate. 5,10-Methenyltetrahydrofolate + H2O <=> 10-Formyltetrahydrofolate + H+ (R01655, EC 3.5.4.9). Catalysed by methylenetetrahydrofolate dehydrogenase (NADP+) / methenyltetrahydrofolate cyclohydrolase: kam1_877.
5,10-Methenyltetrahydrofolate <=> 5,10-Methylenetetrahydrofolate. 5,10-Methylenetetrahydrofolate + NADP+ <=> 5,10-Methenyltetrahydrofolate + NADPH (R01220, EC 1.5.1.5). Catalysed by methylenetetrahydrofolate dehydrogenase (NADP+) / methenyltetrahydrofolate cyclohydrolase: kam1_877.
5,10-Methylenetetrahydrofolate <=> 5-Methyltetrahydrofolate. 5-Methyltetrahydrofolate + NAD+ <=> 5,10-Methylenetetrahydrofolate + NADH + H+ (R07168, EC 1.5.1.54). Catalysed by methionine synthase / methylenetetrahydrofolate reductase (NADH): kam1_729.
(2R)-3-Sulfolactate <=> 3-Sulfopyruvate. (2R)-3-Sulfolactate + NAD+ <=> 3-Sulfopyruvate + NADH + H+ (R07136, EC 1.1.1.37). Catalysed by malate dehydrogenase: kam1_1390.
L-Aspartate <=> 4-Phospho-L-aspartate. ATP + L-Aspartate <=> ADP + 4-Phospho-L-aspartate (R00480, EC 2.7.2.4). Catalysed by aspartate kinase: kam1_226.
4-Phospho-L-aspartate <=> L-Aspartate 4-semialdehyde. L-Aspartate 4-semialdehyde + Orthophosphate + NADP+ <=> 4-Phospho-L-aspartate + NADPH + H+ (R02291, EC 1.2.1.11). Catalysed by aspartate-semialdehyde dehydrogenase: kam1_1475.
D-Fructose 6-phosphate <=> D-Fructose 1,6-bisphosphate. ATP + D-Fructose 6-phosphate <=> ADP + D-Fructose 1,6-bisphosphate (R00756, EC 2.7.1.11). Catalysed by ATP-dependent phosphofructokinase / diphosphate-dependent phosphofructokinase: kam1_204.
Oxaloacetate <=> Phosphoenolpyruvate. ATP + Oxaloacetate <=> ADP + Phosphoenolpyruvate + CO2 (R00341, EC 4.1.1.49). Catalysed by phosphoenolpyruvate carboxykinase (ATP): kam1_920.
Nitric oxide <=> Nitrous oxide. 2 Nitric oxide + 2 Ferrocytochrome c + 2 H+ <=> Nitrous oxide + 2 Ferricytochrome c + H2O (R00294, EC 1.7.2.5). Catalysed by nitric oxide reductase subunit C: kam1_41; nitric oxide reductase subunit B: kam1_42.

This pathway is Microbial metabolism in diverse environments - Methylacidiphilum kamchatkense.
KEGG pathway mkc01120
Class: Pathway map
